One subsystem of Generated by homology with MetaCyc database (JunGeng/Microbiota-D3), a genome-scale metabolic model of an organism or community that the file does not name: 4 reactions and 5 genes.

1. D-alanine-D-alanine ligase;D-alaninemdashD-alanine ligase;D-alanine--D-alanine ligase;D-alanine:D-alanine ligase, EC 6.3.2.4
   ATP + 2 D-alanine → ADP + D-alanyl-D-alanine + H+ + phosphate  (system)
   Genes: WP_056946828.1

2. UDP-N-acetylglucosamine 1-carboxyvinyltransferase;UDP-N-acetylglucosamine enolpyruvyl transferase, EC 2.5.1.7
   phosphoenolpyruvate + UDP-N-acetyl-alpha-D-glucosamine → phosphate + UDP-N-acetyl-alpha-D-glucosamine-enolpyruvate  (system)
   Genes: WP_076632297.1 or WP_089535081.1

3. UDP-N-acetylenolpyruvylglucosamine reductase;UDP-N-acetylenolpyruvoylglucosamine reductase, EC 1.3.1.98
   NADPH + H+ + UDP-N-acetyl-alpha-D-glucosamine-enolpyruvate → NADP+ + UDP-N-acetyl-alpha-D-muramate  (system)
   Genes: WP_082267776.1

4. UDP-N-acetylmuramatemdashL-alanine ligase;UDP-N-acetylmuramate--L-alanine ligase;UDP-N-acetylmuramoyl--L-alanine ligase, EC 6.3.2.8
   ATP + L-alanine + UDP-N-acetyl-alpha-D-muramate → ADP + UDP-N-acetyl-alpha-D-muramoyl-L-alanine + H+ + phosphate  (system)
   Genes: WP_082267785.1

Genes: WP_056946828.1, WP_082267776.1, WP_076632297.1, WP_089535081.1, WP_082267785.1

Subsystem: UDP-N-acetylmuramoyl-pentapeptide biosynthesis III (meso-diaminopimelate containing)